One subsystem of AA7 (Toepfer-Lab/C7-maize-syncom), a genome-scale metabolic model of an organism or community that the file does not name: 6 reactions and 3 genes.
The model file names no subsystems; reactions are grouped by the subsystem or pathway that their identifiers have in BiGG, VMH, KEGG or MetaCyc, so a group may be only a fragment of its pathway.

- ATP + Ammonium + UTP → ADP + CTP + 2 H+ + Phosphate in the cytosol. CTP synthase  NH3 (EC 6.3.4.2), encoded by WP_079229451.1.
- ATP + Deoxyribose → 2-Deoxy-D-ribose 5-phosphate + ADP + H+ in the cytosol. Deoxyribokinase, no gene assigned.
- ATP + Deoxyuridine → ADP + DUMP + H+ in the cytosol. Deoxyuridine kinase (ATP:Deoxyuridine), no gene assigned.
- 5-Methylcytosine + H2O + H+ → Ammonium + Thymine in the cytosol. 5-Methylcytosine aminohydrolase (EC 3.5.4.1), encoded by WP_027920140.1 or WP_079227702.1.
- Deoxyguanosine + Phosphate ⇌ 2-Deoxy-D-ribose 1-phosphate + Guanine in the cytosol. Purine-nucleoside phosphorylase (Deoxyguanosine), no gene assigned.
- Deoxyinosine + Phosphate ⇌ 2-Deoxy-D-ribose 1-phosphate + Hypoxanthine in the cytosol. Purine-nucleoside phosphorylase (Deoxyinosine), no gene assigned.

Subsystem: Nucleotide Metabolism